One subsystem of Azoarcus sp. EbN1 SEED model (ModelSEED/ProjectNotebooks), a genome-scale metabolic model of Aromatoleum aromaticum EbN1: 3 reactions and 2 genes.

1. MECDPDH
   NADH + H+ + 2-C-methyl-D-erythritol2-4-cyclodiphosphate => H2O + NAD + 1-Hydroxy-2-methyl-2-butenyl 4-diphosphate  (cytosol)
   Genes: peg.1988

2. 1-hydroxy-2-methyl-2-(E)-butenyl 4-diphosphate reductase (ipdp), EC 1.17.1.2
   NADH + H+ + 1-Hydroxy-2-methyl-2-butenyl 4-diphosphate => H2O + NAD + Isopentenyldiphosphate  (cytosol)
   Genes: peg.2812

3. 1-hydroxy-2-methyl-2-(E)-butenyl 4-diphosphate reductase (dmpp), EC 1.17.1.2
   NADH + H+ + 1-Hydroxy-2-methyl-2-butenyl 4-diphosphate => H2O + NAD + DMAPP  (cytosol)
   Genes: peg.2812

Subsystem: Isoprenoid Biosynthesis